sucrose biosynthesis II in Parabacteroides distasonis ATCC 8503
Subsystem of Generated by homology with MetaCyc database (JunGeng/Microbiota-D3), a genome-scale metabolic model of Parabacteroides distasonis ATCC 8503. It holds 3 reactions and 9 genes.

1. glucokinase;alpha-D-glucopyranose 6-kinase;ATP:D-glucose 6-phosphotransferase;hexokinase, EC 2.7.1.1, 2.7.1.2
   ATP + D-Glucose -> ADP + D-glucose-6-phosphate + H+  (system)
   Genes: FQN59_RS16840 [WP_005854871.1] or WP_005862069.1 or WP_008779090.1 or WP_011966581.1 or WP_011967045.1 or WP_011967069.1
   Rhea 17825; KEGG R01786, R00299

2. phosphoglucomutase;alpha-phosphoglucomutase, EC 5.4.2.2
   alpha-D-glucopyranose 1-phosphate <-> D-glucose-6-phosphate  (system)
   Genes: WP_011966690.1
   Rhea 23539; KEGG R00959

3. phosphohexose isomerase;phosphoglucose isomerase;glucose-6-phosphate isomerase;Glucose-6-phosphate isomerase;glucose 6-phosphate isomerase, EC 5.3.1.9
   D-glucose-6-phosphate <-> beta-D-fructofuranose 6-phosphate  (system)
   Genes: WP_009276520.1 or WP_011967258.1
   Rhea 11819; KEGG R00771